EMBL GEMs Lactobacillus suebicus DSM 5007 KCTC 3549: genome-scale metabolic model of Lactobacillus suebicus DSM 5007 KCTC 3549
Built automatically with CarveMe from the RefSeq genome (Machado et al. 2018, PMID 30192979).

The model has 1263 reactions, 933 metabolites and 560 genes. Metabolites by compartment: cytosol 691, extracellular space 138, periplasm 104.
The model file names no subsystems; reactions are grouped by the subsystem or pathway that their identifiers have in BiGG, VMH, KEGG or MetaCyc, so a group may be only a fragment of its pathway.

Subsystems (reactions, genes):
- Exchange and demand reactions: 138, 0
- Cell Envelope Biosynthesis: 99, 32
- Glycerophospholipid metabolism: 94, 7
- Transport: 81, 81
- Nucleotide Salvage Pathway: 79, 41
- Transport, Inner Membrane: 76, 27
- Cofactor and Prosthetic Group Biosynthesis: 76, 53
- Alternate Carbon Metabolism: 74, 56
- Transport, extracellular: 41, 24
- Inorganic Ion Transport and Metabolism: 30, 10
- Membrane Lipid Metabolism: 28, 14
- Purine and Pyrimidine Biosynthesis: 23, 21
- Methionine Metabolism: 22, 12
- Transport, Outer Membrane Porin: 22, 1
- Arginine and proline metabolism: 21, 15
- Tyrosine, Tryptophan, and Phenylalanine Metabolism: 19, 19
- Glycolysis / Gluconeogenesis: 16, 27
- Folate Metabolism: 15, 8
- Valine, leucine, and isoleucine metabolism: 14, 9
- Reactions with no subsystem: 14, 10
- Amino acids and related molecules: 13, 11
- Threonine and Lysine Metabolism: 13, 13
- Oxidative Phosphorylation: 12, 12
- Histidine metabolism: 11, 12
- Pentose phosphate pathway: 10, 14
- Glycine and Serine Metabolism: 9, 12
- Membrane Metabolism: 9, 1
- Pyruvate metabolism: 8, 7
- Citric Acid Cycle: 8, 7
- Nucleotides and nucleic acids: 8, 6
- Carbohydrates and related molecules: 8, 7
- 4 hydroxyphenylacetate catabolism: 7, 1
- Aromatic Compound degradation: 7, 1
- Cysteine Metabolism: 7, 7
- Transport, Outer Membrane: 6, 1
- Alanine and Aspartate Metabolism: 6, 9
- Fatty Acid Metabolism: 6, 0
- Sterol Biosynthesis: 6, 3
- Butanoate metabolism: 5, 2
- Methylglyoxal Metabolism: 5, 6
- Lipids: 4, 1
- Nucleotide Metabolism: 4, 4
- Starch and sucrose metabolism: 4, 5
- Pyrimidine metabolism: 4, 3
- Galactose metabolism: 4, 3
- Glutamate metabolism: 4, 5
- Vitamins and Cofactor Biosynthesis: 4, 2
- Fatty Acid Degradation: 3, 2
- Membrane bioenergetics: 3, 4
- Purine metabolism: 3, 3
- Fatty acid activation: 3, 1
- Glyoxylate Metabolism: 3, 2
- Anaplerotic Reactions: 3, 5
- Glycolysis: 2, 2
- PHAs Metabolism: 2, 1
- Propanoate metabolism: 2, 0
- Glycerolipid metabolism: 2, 3
- ATP-driven transport: 2, 4
- Riboflavin metabolism: 2, 2
- Polyprenyl Metabolism: 2, 1
- Fructose and mannose metabolism: 2, 1
- Energy Metabolism: 2, 2
- Glucan Metabolism: 2, 1
- Glyoxylate and dicarboxylate metabolism: 2, 1
- Central Metabolism: 2, 1
- Biomass and maintenance functions: 2, 3
- Sulfur metabolism: 2, 0
- TCA cycle: 2, 3
- Gluconeogenesis: 2, 1
- Glycine, serine, alanine, and threonine metabolism: 2, 1
- Xylan Metabolism: 2, 1
- Benzoate degradation: 1, 0
- Carbohydrate Metabolism: 1, 1
- Vitamins & Cofactor Biosynthesis: 1, 1
- Pyruvate Met: 1, 1
- Nucleotides: 1, 1
- Purine metabolism (De novo): 1, 2
- Murein Recycling: 1, 1
- Stickland Reaction: 1, 0
- Redox Metabolism: 1, 1
- Phenylalanine, tyrosine and tryptophan biosynthesis: 1, 2
- Cellulose Metabolism: 1, 0
- Alternate Carbon and Nitrogen source, Amines and Polyamines Metabolism: 1, 0
- Folate biosynthesis: 1, 2
- Phenylacetyl-CoA pathway: 1, 0
- Fatty acid synthesis: 1, 0
- Phosphate and sulfur: 1, 0
- Glycine, serine and threonine metabolism: 1, 0
- One carbon pool by folate: 1, 0
- Glutathione metabolism: 1, 1
- Tyrosine metabolism: 1, 1
- Putative Transporters: 1, 1
- Laminarine Metabolism: 1, 1
- 1 2 Propanediol Catabolism: 1, 0
- Nicotinate and nicotinamide metabolism: 1, 2
- Nitrogen metabolism: 1, 0
- Amino Acid Metabolism: 1, 2
- Phenylalanine metabolism: 1, 0
- NAD Metabolism: 1, 1
- Respiration: 1, 1
- Secondary transporters: 1, 1
- Oxidoreduction of electron transfer metabolites: 1, 1
- Lipopolysaccharide biosynthesis: 1, 1
- Thiamine metabolism: 1, 1
- Tryptophan metabolism: 1, 1
- Aminosugar metabolism: 1, 1

Biomass reaction Biomass reaction: 0.000215957 10-Formyltetrahydrofolate + 0.497466 L-Alanine + 0.000215957 S-Adenosyl-L-methionine + 0.286451 L-Arginine + 0.233442 L-Asparagine + 0.233442 L-Aspartate + 52.4155 ATP + 0.00504062 Calcium + 0.00504062 Chloride + 0.000557809 Coenzyme A + 9.68419e-05 Co2+ + 0.129292 CTP + 0.000686609 Cu2+ + 0.0886878 L-Cysteine + 0.0253397 DATP + 0.0261638 DCTP + 0.0261638 DGTP + 0.0253397 DTTP + 0.000215957 Flavin adenine dinucleotide oxidized + 0.00650293 Fe2+ + 0.00756142 Fe3+ + 0.254849 L-Glutamine + 0.254849 L-Glutamate + 0.59329 Glycine + 0.208303 GTP + 47.0666 H2O + 0.0917461 L-Histidine + 0.281354 L-Isoleucine + 0.189029 Potassium + 0.436303 L-Leucine + 0.332324 L-Lysine + 0.148832 L-Methionine + 0.00840103 Magnesium + 0.000215957 5,10-Methylenetetrahydrofolate + 0.000669178 Mn2+ + 9.68419e-05 Menaquinol 8 + 0.00177318 Nicotinamide adenine dinucleotide + 0.000432883 Nicotinamide adenine dinucleotide phosphate + 0.179414 L-Phenylalanine + 0.214074 L-Proline + 0.000215957 Pyridoxal 5'-phosphate + 0.000215957 Riboflavin + 0.208977 L-Serine + 0.004201 Sulfate + 0.000215957 5,6,7,8-Tetrahydrofolate + 0.000215957 Thiamine diphosphate + 0.245675 L-Threonine + 0.0550478 L-Tryptophan + 0.133541 L-Tyrosine + 0.0968419 Undecaprenyl-diphospho-N-acetylmuramoyl-(N-acetylglucosamine)-L-ala-D-glu-meso-2,6-diaminopimeloyl-D-ala-D-ala + 0.139553 UTP + 0.409798 L-Valine + 0.000330231 Zinc => 52.2462 ADP + 52.2462 H+ + 52.242 Phosphate + 0.749462 Diphosphate